De Novo Triacylglycerol Biosynthesis TG(22:0/i-18:0/i-22:0) (SMP0106342, PW107383)

Organism: Rattus norvegicus
Category: Metabolic

Description
A triglyceride (TG, triacylglycerol, TAG, or triacylglyceride) is an ester derived from glycerol and three fatty acids. Triglycerides are the main constituents of body fat in humans and other animals, as well as vegetable fat. They are also present in the blood to enable the bidirectional transference of adipose fat and blood glucose from the liver, and are a major component of human skin oils (Wikipedia). De novo biosynthesis of triglycerides is also known as the phosphatidic acid pathway, and it is mainly associated with the liver and adipose tissue. All membrane-localized enzymes are coloured dark green in the image. First, dihydroxyacetone phosphate (or glycerone phosphate) from glycolysis is used by the cytosolic enzyme glycerol-3-phosphate dehydrogenase [NAD(+)] to synthesize sn-glycerol 3-phosphate. Second, the mitochondrial outer membrane enzyme glycerol-3-phosphate acyltransferase esterifies an acyl-group to the sn-1 position of sn-glycerol 3-phosphate to form 1-acyl-sn-glycerol 3-phosphate (lysophosphatidic acid or LPA). The next three steps are localized to the endoplasmic reticulum membrane. The enzyme 1-acyl-sn-glycerol-3-phosphate acyltransferase converts LPA into phosphatidic acid (1,2-diacyl-sn-glycerol 3-phosphate) by esterifying an acyl-group to the sn-2 position of the glycerol backbone. Next, magnesium-dependent phosphatidate phosphatase catalyzes the conversion of phosphatidic acid into diacylglycerol. Last, the enzyme diacylglycerol O-acyltransferase synthesizes triacylglycerol from diacylglycerol and a fatty acyl-CoA.

Steps
1. NADH + Dihydroxyacetone phosphate + Hydrogen Ion => NAD + Glycerol 3-phosphate; catalyst: Glycerol-3-phosphate dehydrogenase [NAD(+)], cytoplasmic (Gpd1l)
2. Docosanoyl-CoA + Glycerol 3-phosphate => Coenzyme A + LPA(22:0/0:0); catalyst: Glycerol-3-phosphate acyltransferase 2, mitochondrial (Gpat2)
3. Transport: LPA(22:0/0:0) [Mitochondrial Outer Membrane] => LPA(22:0/0:0) [Endoplasmic Reticulum Membrane]
4. Isooctadecanoyl-CoA + LPA(22:0/0:0) => Coenzyme A + PA(22:0/i-18:0); catalyst: 1-acylglycerol-3-phosphate O-acyltransferase 1
5. PA(22:0/i-18:0) + Water => DG(22:0/i-18:0/0:0) + Phosphate; catalyst: Lipin 2
6. DG(22:0/i-18:0/0:0) + Isodocosanoyl-CoA => Coenzyme A + TG(22:0/i-18:0/i-22:0); catalyst: Diacylglycerol O-acyltransferase (Dgat1)

Linked pathways
Glycolysis via Dihydroxyacetone phosphate

Proteins
Glycerol-3-phosphate dehydrogenase [NAD(+)] (Gpd1l, D3ZAP9); Glycerol-3-phosphate acyltransferase 2, mitochondrial (Gpat2, D3ZI76); 1-acylglycerol-3-phosphate O-acyltransferase 1; Lipin 2; Diacylglycerol O-acyltransferase 1 (Dgat1, Q9ERM3)

Metabolites
Coenzyme A; DG(22:0/i-18:0/0:0); Dihydroxyacetone phosphate; Docosanoyl-CoA; Glycerol 3-phosphate; Hydrogen Ion; Isodocosanoyl-CoA; Isooctadecanoyl-CoA; LPA(22:0/0:0); NAD; NADH; PA(22:0/i-18:0); Phosphate; TG(22:0/i-18:0/i-22:0); Water